One subsystem of OptFlux repository model iLB1027_lipid, a genome-scale metabolic model of an organism that the file does not name: 1 reaction and 1 gene.
The model file names no subsystems; reactions are grouped by the subsystem or pathway that their identifiers have in BiGG, VMH, KEGG or MetaCyc, so a group may be only a fragment of its pathway.

1. aspartate-semialdehyde dehydrogenase, EC 1.2.1.11
   4-Phospho-L-aspartate + H+ + NADPH → L-Aspartate 4-semialdehyde + Phosphate + NADP+  (chloroplast)
   Genes: G_301587

Subsystem: Glycine, serine and threonine metabolism;Lysine biosynthesis